One subsystem of 1307428.4 (emmamglass/PATHGENN), a genome-scale metabolic model of Fusobacterium nucleatum subsp. nucleatum ChDC F316: 3 reactions and 3 genes.
The model file names no subsystems; reactions are grouped by the subsystem or pathway that their identifiers have in BiGG, VMH, KEGG or MetaCyc, so a group may be only a fragment of its pathway.
Gene identifiers with a prefix, such as fhw:RN87_05310, appear to be sequence matches in KEGG and can belong to other species.

reaction | equation | compartment | EC | gene rule | PMID
D-Glucuronolactone:NAD+ oxidoreductase | Glucurone + 2 H2O + NAD ⇌ D-Glucarate + NADH + 3 H+ | cytosol | 1.2.1.3 | fhw:RN87_05310 | -
L-Gulono-1,4-lactone lactonohydrolase | L-Gulonolactone + H2O ⇌ Gulonate + H+ | cytosol | 3.1.1.17, 3.1.1.25 | psl:Psta_4204 | -
rxn07486 | L-Ascorbate + Protein N-pros-phosphohistidine ⇌ L-Ascorbate 6-phosphate + Protein histidine | cytosol | 2.7.1.69 | sga:GALLO_2114 | -

Genes: fhw:RN87_05310, psl:Psta_4204, sga:GALLO_2114

Subsystem: Ascorbate and aldarate metabolism